AGORA2 Sarcina nov ERR2230149: Exchange/demand reaction
Organism: Sarcina nov ERR2230149
122 reactions and 108 genes.

reaction | equation | compartment | EC | gene rule | PMID
DM_atp_c_: Demand for ATP, Cytosolic | ATP + H2O -> ADP + H+ + phosphate | cytosol | - | - | -
dreplication: DNA replication | -> DNA replication | cytosol | - | ERR2230149.contigs.RAST.CDS.2492 and ERR2230149.contigs.RAST.CDS.69 and ERR2230149.contigs.RAST.CDS.408 and ERR2230149.contigs.RAST.CDS.245 and ERR2230149.contigs.RAST.CDS.246 and ERR2230149.contigs.RAST.CDS.2855 and ERR2230149.contigs.RAST.CDS.170 and ERR2230149.contigs.RAST.CDS.2856 and ERR2230149.contigs.RAST.CDS.241 and ERR2230149.contigs.RAST.CDS.783 and ERR2230149.contigs.RAST.CDS.240 and ERR2230149.contigs.RAST.CDS.2535 and ERR2230149.contigs.RAST.CDS.2507 and unknown gene and ERR2230149.contigs.RAST.CDS.2829 and (ERR2230149.contigs.RAST.CDS.2696 or ERR2230149.contigs.RAST.CDS.220 or ERR2230149.contigs.RAST.CDS.1068 or ERR2230149.contigs.RAST.CDS.133) and ERR2230149.contigs.RAST.CDS.409 and unknown gene and ERR2230149.contigs.RAST.CDS.2794 and ERR2230149.contigs.RAST.CDS.2595 and (ERR2230149.contigs.RAST.CDS.1001 or ERR2230149.contigs.RAST.CDS.1003) and ERR2230149.contigs.RAST.CDS.940 and ERR2230149.contigs.RAST.CDS.2594 | -
pbiosynthesis: Protein biosynthesis | -> Protein biosynthesis | cytosol | - | ERR2230149.contigs.RAST.CDS.509 and ERR2230149.contigs.RAST.CDS.814 and ERR2230149.contigs.RAST.CDS.895 and ERR2230149.contigs.RAST.CDS.518 and ERR2230149.contigs.RAST.CDS.1250 and ERR2230149.contigs.RAST.CDS.2674 and ERR2230149.contigs.RAST.CDS.877 and ERR2230149.contigs.RAST.CDS.2828 and ERR2230149.contigs.RAST.CDS.508 and ERR2230149.contigs.RAST.CDS.523 and ERR2230149.contigs.RAST.CDS.919 and ERR2230149.contigs.RAST.CDS.525 and ERR2230149.contigs.RAST.CDS.1199 and ERR2230149.contigs.RAST.CDS.215 and (ERR2230149.contigs.RAST.CDS.537 or ERR2230149.contigs.RAST.CDS.555) and ERR2230149.contigs.RAST.CDS.516 and ERR2230149.contigs.RAST.CDS.239 and ERR2230149.contigs.RAST.CDS.544 and ERR2230149.contigs.RAST.CDS.2679 and ERR2230149.contigs.RAST.CDS.522 and ERR2230149.contigs.RAST.CDS.36 and ERR2230149.contigs.RAST.CDS.534 and ERR2230149.contigs.RAST.CDS.2471 and ERR2230149.contigs.RAST.CDS.219 and unknown gene and ERR2230149.contigs.RAST.CDS.2678 and ERR2230149.contigs.RAST.CDS.520 and ERR2230149.contigs.RAST.CDS.2719 and ERR2230149.contigs.RAST.CDS.527 and ERR2230149.contigs.RAST.CDS.192 and unknown gene and ERR2230149.contigs.RAST.CDS.2490 and ERR2230149.contigs.RAST.CDS.42 and ERR2230149.contigs.RAST.CDS.37 and ERR2230149.contigs.RAST.CDS.536 and ERR2230149.contigs.RAST.CDS.528 and (ERR2230149.contigs.RAST.CDS.38 or ERR2230149.contigs.RAST.CDS.1540) and unknown gene and ERR2230149.contigs.RAST.CDS.2705 and ERR2230149.contigs.RAST.CDS.2809 and ERR2230149.contigs.RAST.CDS.519 and ERR2230149.contigs.RAST.CDS.521 and unknown gene and ERR2230149.contigs.RAST.CDS.2503 and ERR2230149.contigs.RAST.CDS.2451 and ERR2230149.contigs.RAST.CDS.539 and ERR2230149.contigs.RAST.CDS.514 and ERR2230149.contigs.RAST.CDS.545 and (ERR2230149.contigs.RAST.CDS.2718 or ERR2230149.contigs.RAST.CDS.1358) and ERR2230149.contigs.RAST.CDS.89 and ERR2230149.contigs.RAST.CDS.535 and ERR2230149.contigs.RAST.CDS.2990 and ERR2230149.contigs.RAST.CDS.515 and ERR2230149.contigs.RAST.CDS.96 and ERR2230149.contigs.RAST.CDS.512 and ERR2230149.contigs.RAST.CDS.524 and ERR2230149.contigs.RAST.CDS.2915 and ERR2230149.contigs.RAST.CDS.2499 and ERR2230149.contigs.RAST.CDS.1218 and ERR2230149.contigs.RAST.CDS.2512 and ERR2230149.contigs.RAST.CDS.517 and ERR2230149.contigs.RAST.CDS.510 and ERR2230149.contigs.RAST.CDS.32 and ERR2230149.contigs.RAST.CDS.513 and ERR2230149.contigs.RAST.CDS.592 and ERR2230149.contigs.RAST.CDS.43 and ERR2230149.contigs.RAST.CDS.2673 and ERR2230149.contigs.RAST.CDS.511 and ERR2230149.contigs.RAST.CDS.2533 and ERR2230149.contigs.RAST.CDS.526 and ERR2230149.contigs.RAST.CDS.221 and ERR2230149.contigs.RAST.CDS.2570 and unknown gene and ERR2230149.contigs.RAST.CDS.1805 and unknown gene and ERR2230149.contigs.RAST.CDS.2524 and ERR2230149.contigs.RAST.CDS.2913 | -
rtranscription: RNA transcription | -> RNA transcription | cytosol | - | unknown gene and ERR2230149.contigs.RAST.CDS.2793 and ERR2230149.contigs.RAST.CDS.40 and unknown gene and ERR2230149.contigs.RAST.CDS.538 and ERR2230149.contigs.RAST.CDS.2509 and ERR2230149.contigs.RAST.CDS.2500 and ERR2230149.contigs.RAST.CDS.806 and ERR2230149.contigs.RAST.CDS.238 and ERR2230149.contigs.RAST.CDS.2479 and ERR2230149.contigs.RAST.CDS.39 and unknown genes | -
Boundary reactions, cytosol, leaves the system: 4-Hydroxy-benzyl alcohol; 5-deoxyribose; Biotin.
Boundary reactions, cytosol, both ways: 4,5-dihydroxy-2,3-pentanedione; Produced biomass; Peptidoglycan polymer (n-1 subunits).
Boundary reactions, extracellular space, both ways: 1,5-Diaminopentane; meso-2,6-Diaminoheptanedioate; 4-Aminobutanoate; Acetate; Acetaldehyde; N-acetyl-D-glucosamine; Adenosylcobalamin; D-alanine; L-alanine; L-alanyl-L-aspartate; L-alanyl-L-glutamine; L-alanyl-L-glutamate; L-alanylglycine; L-alanyl-L-histidine; L-alanyl-L-leucine; L-alanyl-L-threonine; L-arabinose; Arbutin; L-arginine; L-aspartate; (R)-3-hydroxybutyrate; Biotin; calcium(2+); Cob(I)alamin; Cob(II)alamin; cellobiose; L-cysteinylglycine; Chloride; Carbon dioxide; Co2+; Cu2+; 2-deoxy-D-ribose; Ethanolamine; Ethanol; Fe2+; Fe3+; Ferrichrome; Formate; D-Fructose; D-Galactose; galactitol; D-Glucosamine; glycolaldehyde; D-glucose; L-glutamate; Glycyl-L-asparagine; Glycyl-L-aspartate; glycine betaine; Glycerol; Gly-Cys; Glycyl-L-glutamine; Glycyl-L-glutamate; Glycylleucine; Glycyl-L-methionine; Glycylphenylalanine; Glycylproline; Glycyl-L-tyrosine; proton; Hydrogen; Water; L-histidine; Hypoxanthine; L-isoleucine; potassium; D-lactate; L-lactate; L-leucine; L-lysine; Maltose; Maltohexaose; maltotriose; D-Mannose; Melibiose; L-methionine; L-methionyl-L-alanine; magnesium; Mn2+; D-Mannitol; Menaquinone 7; Sodium; Ammonium; NMN; Nitrite; Nitrate; O2; Ornithine; L-phenylalanine; Protoheme; hydrogenphosphate; (R)-Pantothenate; Diphosphate; L-proline; Putrescine; D-ribose; Riboflavin; Salicin; D-glucitol; L-serine; Siroheme; sulfate; Spermidine; Succinate; Sucrose; Thiamin; L-threonine; Thymidine; Trehalose; L-tryptophan; L-tyrosine; uracil; L-valine; Zinc.

Genes: ERR2230149.contigs.RAST.CDS.2492, ERR2230149.contigs.RAST.CDS.69, ERR2230149.contigs.RAST.CDS.408, ERR2230149.contigs.RAST.CDS.245, ERR2230149.contigs.RAST.CDS.246, ERR2230149.contigs.RAST.CDS.2855, ERR2230149.contigs.RAST.CDS.170, ERR2230149.contigs.RAST.CDS.2856, ERR2230149.contigs.RAST.CDS.241, ERR2230149.contigs.RAST.CDS.783, ERR2230149.contigs.RAST.CDS.240, ERR2230149.contigs.RAST.CDS.2535, ERR2230149.contigs.RAST.CDS.2507, ERR2230149.contigs.RAST.CDS.2829, ERR2230149.contigs.RAST.CDS.2696, ERR2230149.contigs.RAST.CDS.220, ERR2230149.contigs.RAST.CDS.1068, ERR2230149.contigs.RAST.CDS.133, ERR2230149.contigs.RAST.CDS.409, ERR2230149.contigs.RAST.CDS.2794, ERR2230149.contigs.RAST.CDS.2595, ERR2230149.contigs.RAST.CDS.1001, ERR2230149.contigs.RAST.CDS.1003, ERR2230149.contigs.RAST.CDS.940, ERR2230149.contigs.RAST.CDS.2594, ERR2230149.contigs.RAST.CDS.509, ERR2230149.contigs.RAST.CDS.814, ERR2230149.contigs.RAST.CDS.895, ERR2230149.contigs.RAST.CDS.518, ERR2230149.contigs.RAST.CDS.1250, ERR2230149.contigs.RAST.CDS.2674, ERR2230149.contigs.RAST.CDS.877, ERR2230149.contigs.RAST.CDS.2828, ERR2230149.contigs.RAST.CDS.508, ERR2230149.contigs.RAST.CDS.523, ERR2230149.contigs.RAST.CDS.919, ERR2230149.contigs.RAST.CDS.525, ERR2230149.contigs.RAST.CDS.1199, ERR2230149.contigs.RAST.CDS.215, ERR2230149.contigs.RAST.CDS.537, ERR2230149.contigs.RAST.CDS.555, ERR2230149.contigs.RAST.CDS.516, ERR2230149.contigs.RAST.CDS.239, ERR2230149.contigs.RAST.CDS.544, ERR2230149.contigs.RAST.CDS.2679, ERR2230149.contigs.RAST.CDS.522, ERR2230149.contigs.RAST.CDS.36, ERR2230149.contigs.RAST.CDS.534, ERR2230149.contigs.RAST.CDS.2471, ERR2230149.contigs.RAST.CDS.219, ERR2230149.contigs.RAST.CDS.2678, ERR2230149.contigs.RAST.CDS.520, ERR2230149.contigs.RAST.CDS.2719, ERR2230149.contigs.RAST.CDS.527, ERR2230149.contigs.RAST.CDS.192, ERR2230149.contigs.RAST.CDS.2490, ERR2230149.contigs.RAST.CDS.42, ERR2230149.contigs.RAST.CDS.37, ERR2230149.contigs.RAST.CDS.536, ERR2230149.contigs.RAST.CDS.528, ERR2230149.contigs.RAST.CDS.38, ERR2230149.contigs.RAST.CDS.1540, ERR2230149.contigs.RAST.CDS.2705, ERR2230149.contigs.RAST.CDS.2809, ERR2230149.contigs.RAST.CDS.519, ERR2230149.contigs.RAST.CDS.521, ERR2230149.contigs.RAST.CDS.2503, ERR2230149.contigs.RAST.CDS.2451, ERR2230149.contigs.RAST.CDS.539, ERR2230149.contigs.RAST.CDS.514, ERR2230149.contigs.RAST.CDS.545, ERR2230149.contigs.RAST.CDS.2718, ERR2230149.contigs.RAST.CDS.1358, ERR2230149.contigs.RAST.CDS.89, ERR2230149.contigs.RAST.CDS.535, ERR2230149.contigs.RAST.CDS.2990, ERR2230149.contigs.RAST.CDS.515, ERR2230149.contigs.RAST.CDS.96, ERR2230149.contigs.RAST.CDS.512, ERR2230149.contigs.RAST.CDS.524, ERR2230149.contigs.RAST.CDS.2915, ERR2230149.contigs.RAST.CDS.2499, ERR2230149.contigs.RAST.CDS.1218, ERR2230149.contigs.RAST.CDS.2512, ERR2230149.contigs.RAST.CDS.517, ERR2230149.contigs.RAST.CDS.510, ERR2230149.contigs.RAST.CDS.32, ERR2230149.contigs.RAST.CDS.513, ERR2230149.contigs.RAST.CDS.592, ERR2230149.contigs.RAST.CDS.43, ERR2230149.contigs.RAST.CDS.2673, ERR2230149.contigs.RAST.CDS.511, ERR2230149.contigs.RAST.CDS.2533, ERR2230149.contigs.RAST.CDS.526, ERR2230149.contigs.RAST.CDS.221, ERR2230149.contigs.RAST.CDS.2570, ERR2230149.contigs.RAST.CDS.1805, ERR2230149.contigs.RAST.CDS.2524, ERR2230149.contigs.RAST.CDS.2913, ERR2230149.contigs.RAST.CDS.2793, ERR2230149.contigs.RAST.CDS.40, ERR2230149.contigs.RAST.CDS.538, ERR2230149.contigs.RAST.CDS.2509, ERR2230149.contigs.RAST.CDS.2500, ERR2230149.contigs.RAST.CDS.806, ERR2230149.contigs.RAST.CDS.238, ERR2230149.contigs.RAST.CDS.2479, ERR2230149.contigs.RAST.CDS.39